One subsystem of output (mishakula-group/BioEMMA_article), a genome-scale metabolic model of an organism or community that the file does not name: 20 reactions and 8 genes.

reaction | equation | compartment | EC | gene rule | PMID
Succinyl-CoA:L-homoserine O-succinyltransferase | Succinyl-CoA + L-Homoserine → CoA + O-Succinyl-L-homoserine | cytosol | 2.3.1.46 | BJKHBEAE_01695 | -
O-Succinyl-L-homoserine succinate-lyase (adding cysteine) | H+ + Succinate + Cystathionine ⇌ L-Cysteine + O-Succinyl-L-homoserine | cytosol | 2.5.1.48 | BJKHBEAE_03235 | -
L-Cysteine hydrogen-sulfide-lyase (deaminating; pyruvate-forming) | H2O + L-Cysteine → H+ + Pyruvate + NH3 + H2S | cytosol | 4.4.1.1, 4.4.1.28 | BJKHBEAE_00370 or BJKHBEAE_01916 or BJKHBEAE_02067 or BJKHBEAE_03235 | -
L-Cystine L-Cysteine-lyase (deaminating) | H2O + L-Cystine ⇌ Pyruvate + NH3 + Thiocysteine | cytosol | 4.4.1.1, 4.4.1.28 | BJKHBEAE_00370 or BJKHBEAE_01916 or BJKHBEAE_02067 or BJKHBEAE_03235 | -
O4-succinyl-L-homoserine:hydrogen sulfide S-(3-amino-3-carboxypropyl)transferase | H2S + O-Succinyl-L-homoserine ⇌ Succinate + Homocysteine | cytosol | 2.5.1.48 | BJKHBEAE_03235 | -
O4-succinyl-L-homoserine:L-selenocysteine Se-(3-amino-3-carboxypropyl)transferase | Selenocysteine + O-Succinylhomoserine ⇌ H+ + Succinate + Selenocystathionine | cytosol | 2.5.1.48 | BJKHBEAE_03235 | -
O-Succinyl-L-homoserine succinate-lyase (adding cysteine) | L-Cysteine + O-Succinyl-L-homoserine ⇌ H+ + Succinate + (2R)-2-azaniumyl-4-{[(2R)-2-azaniumyl-2-carboxylatoethyl]sulfanyl}butanoate | cytosol | 2.5.1.48 | BJKHBEAE_03235 | -
L-cystathionine L-homocysteine-lyase (deaminating; pyruvate-forming) | H2O + (2R)-2-azaniumyl-4-{[(2R)-2-azaniumyl-2-carboxylatoethyl]sulfanyl}butanoate → Pyruvate + NH3 + Homocysteine | cytosol | 4.4.1.13 | BJKHBEAE_00370 or BJKHBEAE_03235 or BJKHBEAE_03502 | -
5-Methyltetrahydrofolate:L-homocysteine S-methyltransferase | Homocysteine + 5-Methyltetrahydrofolate → L-Methionine + Tetrahydrofolate | cytosol | 2.1.1.13 | BJKHBEAE_01701 | -
5-Methyltetrahydropteroyltri-L-glutamate:L-homocysteine S-methyltransferase | Homocysteine + 5-Methyltetrahydropteroyltri-L-glutamate → L-Methionine + Tetrahydropteroyltri-L-glutamate | cytosol | 2.1.1.14 | BJKHBEAE_03104 | -
5-methyltetrahydropteroyltri-L-glutamate:L-selenohomocysteine Se-methyltransferase | 5-Methyltetrahydropteroyltri-L-glutamate + Selenohomocysteine ⇌ Tetrahydropteroyltri-L-glutamate + Selenomethionine | cytosol | 2.1.1.13 | BJKHBEAE_01701 or BJKHBEAE_03104 | -
Selenocystathionine L-homocysteine-lyase (deaminating) | H2O + Selenocystathionine → Pyruvate + NH3 + Selenohomocysteine | cytosol | 4.4.1.13 | BJKHBEAE_00370 or BJKHBEAE_03235 or BJKHBEAE_03502 | -
O-Acetylhomoserine succinate-lyase (adding cysteine) | Selenocysteine + O-Acetylhomoserine ⇌ H+ + Acetate + Selenocystathionine | cytosol | 2.5.1.48 | BJKHBEAE_03235 | -
O-Acetyl-L-homoserine succinate-lyase (adding cysteine) | O-Acetyl-L-homoserine + L-Cysteine ⇌ H+ + Acetate + Cystathionine | cytosol | 2.5.1.48 | BJKHBEAE_03235 | -
Cystathionine L-homocysteine-lyase (deaminating) | H2O + Cystathionine → Pyruvate + NH3 + Homocysteine | cytosol | 4.4.1.13 | BJKHBEAE_00370 or BJKHBEAE_03235 or BJKHBEAE_03502 | -
O-phosphorylhomoserine:selenocysteine Se-(3-amino-3-carboxypropyl)transferase | Selenocysteine + O-Phosphorylhomoserine ⇌ Phosphate + H+ + Selenocystathionine | cytosol | 2.5.1.48 | BJKHBEAE_03235 | -
O-succinylhomoserine lyase (methanethiol) | MTTL + O-Succinyl-L-homoserine → H+ + L-Methionine + Succinate | cytosol | 2.5.1.48 | BJKHBEAE_03235 | -
S-Alkyl-L-cysteine alkylthiol-lyase (deaminating) | H2O + H+ + S-Alkyl-L-cysteine → Pyruvate + NH3 + Alkyl thiol | cytosol | 4.4.1.13 | BJKHBEAE_00370 or BJKHBEAE_03235 or BJKHBEAE_03502 | -
RS-CH2-CH(NH3+)COO- thiol-lyase (deaminating) | H2O + H+ + S-Aryl-L-cysteine → Pyruvate + NH3 + RSH | cytosol | 4.4.1.13 | BJKHBEAE_00370 or BJKHBEAE_03235 or BJKHBEAE_03502 | -
O-phosphorylhomoserine:selenocysteine Se-(3-amino-3-carboxypropyl)transferase | O-Phospho-L-homoserine + Selenocysteine → Phosphate + Selenocystathionine | cytosol | 2.5.1.48 | BJKHBEAE_03235 | -

Genes: BJKHBEAE_00370, BJKHBEAE_01916, BJKHBEAE_02067, BJKHBEAE_03235, BJKHBEAE_01701, BJKHBEAE_03502, BJKHBEAE_01695, BJKHBEAE_03104

Subsystem: L-methionine biosynthesis I